iPAU1129 (draeger-lab/SBMLsqueezer): Quorum sensing
Organism: Pseudomonas aeruginosa UCBPP-PA14
8 reactions and 9 genes.

reaction | equation | compartment | EC | gene rule | PMID
HHQ synthesis | H+ + 3-oxodecanoyl-acp + Anthranilate <-> H2O + CO2 + 2-heptyl-4-quinolone + ACP | cytoplasm | - | PA14_51430 and PA14_51420 and PA14_51410 and PA14_51390 | -
N-(3-oxo-dodecanoyl)-L-homoserine lactone synthase | 3-oxododecanoyl-acp + S-Adenosyl-L-methionine <-> H+ + ACP + N-(3-oxo-dodecanoyl)-L-homoserine lactone + 5-Methylthioadenosine | cytoplasm | 2.3.1.184 | PA14_45940 | -
cis-2-Decenoic acid(DSF) synthase | H2O + (R)-3-Hydroxydecanoyl-[acyl-carrier protein] <-> ACP + cis-2-Decenoic acid | cytoplasm | 4.2.1.17 | PA14_54640 | -
cis-2-Decenoic acid(DSF) synthase | (S)-Hydroxydecanoyl-CoA + H2O <-> CoA + cis-2-Decenoic acid | cytoplasm | 4.2.1.17 | PA14_54640 | -
3-oxo-C12-homoserine lactone acylase | H2O + N-(3-oxo-dodecanoyl)-L-homoserine lactone <-> H+ + 3-Oxododecanoate + homoserine lactone | cytoplasm | 3.5.1.97 | PA14_33820 | -
C4-homoserine lactone acylase | H2O + N-Butyryl-L-homoserine lactone <-> H+ + Butyrate + homoserine lactone | cytoplasm | 3.5.1.97 | PA14_33820 | -
probable FAD-dependent monooxygenase | FADH2 + O2 + 2-heptyl-4-quinolone <-> FAD + H2O + 2-heptyl-3-hydroxy-4-quinolone | cytoplasm | - | PA14_30630 | -
N-butyryl-L-homoserine lactone synthase | Butyryl-ACP + S-Adenosyl-L-methionine -> H+ + ACP + 5-Methylthioadenosine + N-Butyryl-L-homoserine lactone | cytoplasm | 2.3.1.184 | PA14_19130 | -

Genes: PA14_30630, PA14_51430, PA14_51420, PA14_51410, PA14_51390, PA14_45940, PA14_33820, PA14_19130, PA14_54640